One subsystem of HepG2 (SysBioChalmers/EnzymeConstrained_humanModels), a genome-scale metabolic model of an organism or community that the file does not name: 9 reactions and 21 genes.

1. HMR_0718, EC 1.1.99.2
   AKG + FADH2 -> 2-hydroxyglutarate + FAD  (cytosol)
   Genes: L2HGDH

2. HMR_0719, EC 1.1.1.95
   AKG + H+ + NADH -> 2-hydroxyglutarate + NAD+  (cytosol)
   Genes: PHGDH

3. HMR_1436, EC 6.2.1.16
   acetoacetate + ATP + CoA -> acetoacetyl-CoA + AMP + PPi  (cytosol)
   Genes: AACS

4. HMR_1434, EC 2.3.1.9
   acetoacetyl-CoA + CoA <-> 2 acetyl-CoA  (cytosol)
   Genes: ACAT2

5. HMR_3163, EC 1.3.99.3
   butyryl-CoA + FAD -> crotonyl-CoA + FADH2  (mitochondria)
   Genes: ACAD10 or ACADM or ACADS or ACAD8 or ACAD9 or ACADSB or ACAD11

6. HMR_7709, EC 4.2.1.55
   (R)-3-hydroxybutanoyl-CoA <-> crotonyl-CoA + H2O  (mitochondria)
   Genes: ECHDC2

7. HMR_4461, EC 1.1.1.30
   (R)-3-hydroxybutanoate + NAD+ <-> acetoacetate + H+ + NADH  (mitochondria)
   Genes: BDH1 or BDH2

8. HMR_4604, EC 2.3.3.10
   acetoacetyl-CoA + acetyl-CoA + H2O -> CoA + HMG-CoA  (peroxisome)
   Genes: HMGCS1 or HMGCS2

9. HMR_5351, EC 1.1.1.27
   2-hydroxybutyrate + NAD+ <-> 2-oxobutyrate + H+ + NADH  (cytosol)
   Genes: LDHB or UEVLD or LDHC or LDHAL6A or LDHAL6B

Subsystem: Butanoate metabolism